EMBL GEMs Olsenella profusa F0195, a genome-scale metabolic model of Olsenella profusa F0195: subsystems with one or two reactions
The model file names no subsystems; reactions are grouped by the subsystem or pathway that their identifiers have in BiGG, VMH, KEGG or MetaCyc, so a group may be only a fragment of its pathway.

Glycolysis
1. Dehydrogluconokinase, EC 2.7.1.13
   ATP + 2 H+ + 2-Dehydro-D-gluconate => ADP + 6-Phospho-2-dehydro-D-gluconate  (cytosol)
   Genes: WP_040652070.1
2. Phosphogluconate 2 dehydrogenase, EC 1.1.1.43
   NADPH + 6-Phospho-2-dehydro-D-gluconate <=> 6-Phospho-D-gluconate + 2 H+ + NADP+  (cytosol)
   Genes: WP_084620810.1

Urea cycle and metabolism of amino groups
1. 4-Aminobutyraldehyde:NAD+ oxidoreductase, EC 1.2.1.3
   4-Aminobutanal + H2O + NADP+ => 4-Aminobutanoate + 2 H+ + NADPH  (cytosol)
   Genes: WP_021725281.1

Tyrosine metabolism
1. 5 carboxymethyl 2 hydroxymuconate delta isomerase, EC 5.3.3.10
   5-Carboxymethyl-2-hydroxymuconate => 5-Carboxy-2-oxohept-3-enedioate  (cytosol)
2. 5 carboxy 2 oxohept 3 enedioate decarboxylation
   H+ + 5-Carboxy-2-oxohept-3-enedioate => CO2 + 2-Hydroxyhepta-2-4-dienedioate  (cytosol)

Carbohydrate Metabolism
1. Acetolactate decarboxylase, EC 4.1.1.5
   (S)-2-Acetolactate + H+ => CO2 + R Acetoin  (cytosol)

Propanoate metabolism
1. Acetyl-CoA synthase (propionate), EC 6.2.1.17
   ATP + CoA + Propionate (n-C3:0) => AMP + Propanoyl-CoA + Diphosphate  (cytosol)
   Genes: WP_040652451.1
2. (S)-Methylmalonate semialdehyde:NAD+ oxidoreductase (CoA-propanoylating), EC 1.2.1.27
   CoA + NAD+ + (S)-Methylmalonate semialdehyde => CO2 + NADH + Propanoyl-CoA  (cytosol)
   Genes: WP_021724960.1

Alternate Carbon, Butanediol Metabolism
1. Acetoin dehydrogenase
   CoA + NAD+ + R Acetoin => Acetaldehyde + Acetyl-CoA + H+ + NADH  (cytosol)
   Genes: WP_021727347.1 and WP_021727385.1 and WP_021727411.1 and WP_084620999.1

Pyruvate Met
1. Acylphosphatase (2), EC 3.6.1.7
   Acetyl phosphate + H2O => Acetate + H+ + Phosphate  (cytosol)
   Genes: WP_021725595.1

Nucleotides
1. Adenylate kinase (d form)
   DAMP + DATP <=> 2 DADP  (cytosol)
   Genes: WP_021727129.1

Thiamine metabolism
1. 4 amino 5 hydroxymethyl 2 methylpyrimidine synthetase
   5-amino-1-(5-phospho-D-ribosyl)imidazole + 2 H+ => 4-Amino-5-hydroxymethyl-2-methylpyrimidine + Glycolaldehyde + Phosphate  (cytosol)
   Genes: WP_021725537.1
2. Thiaminase, EC 3.5.99.2
   H2O + Thiamin => 4-Amino-5-hydroxymethyl-2-methylpyrimidine + 4-Methyl-5-(2-hydroxyethyl)-thiazole + H+  (cytosol)

IMP Biosynthesis
1. Phosphoribosylaminoimidazole carboxylase, EC 4.1.1.21
   5-amino-1-(5-phospho-D-ribosyl)imidazole + CO2 <=> 5-amino-1-(5-phospho-D-ribosyl)imidazole-4-carboxylate + H+  (cytosol)
   Genes: WP_040652589.1

Amino Acid Metabolism
1. L-alanine dehydrogenase, EC 1.4.1.1
   L-Alanine + H2O + NAD+ => H+ + NADH + Ammonium + Pyruvate  (cytosol)
   Genes: WP_021724905.1
2. Ornithine transacetylase, EC 2.3.1.35
   N2-Acetyl-L-ornithine + L-Glutamate <=> N-Acetyl-L-glutamate + Ornithine  (cytosol)
   Genes: WP_021726106.1 or WP_051332852.1

Stickland Reaction
1. D-alanine transaminase, EC 2.6.1.21
   2-Oxoglutarate + D-Alanine <=> D-Glutamate + Pyruvate  (cytosol)

1 2 Propanediol Catabolism
1. Alcohol dehydrogenase Propanal, EC 1.1.1.202
   H+ + NADH + Propanal <=> NAD+ + 1-Propanol  (cytosol)
   Genes: WP_021726889.1
2. Methylmalonate-semialdehyde dehydrogenase (propanol), EC 1.2.1.87
   CoA + NAD+ + Propanal <=> H+ + NADH + Propanoyl-CoA  (cytosol)
   Genes: WP_021724960.1

Sulfur metabolism
1. FMNH2 dependent monooxygenase
   Reduced FMN + O2 + Taurine => Aminoacetaldehyde + FMN + H+ + H2O + Sulfite  (cytosol)
2. Aminoacetaldehyde oxidation
   Aminoacetaldehyde + H2O + NAD+ => Glycine + 2 H+ + NADH  (cytosol)
   Genes: WP_021725281.1

Starch metabolism
1. Amylose hydrolysis by alpha-1,4-amylase
   199 H2O + Amylose (n=300 repeat units, alpha-1,4-glc) => 100 D-Glucose + 100 Maltose  (extracellular space)
   Genes: WP_021725841.1

Phenylalanine, tyrosine and tryptophan biosynthesis
1. Anthranilate synthase 2, EC 4.1.3.27
   Chorismate + Ammonium => Anthranilate + H+ + H2O + Pyruvate  (cytosol)
   Genes: WP_021725788.1 and WP_021725937.1

Aromatic Compound degradation
1. Benzoylsuccinyl-CoA thiolase
   CoA + 4 H+ + O-Succinylbenzoyl-CoA <=> Succinyl-CoA + Benzoyl-CoA  (cytosol)
2. Succinyl:benzoate CoA transferase
   4 H+ + Succinyl-CoA + Benzoate <=> Succinate + Benzoyl-CoA  (cytosol)

Nitrogen metabolism
1. Carbamate kinase, EC 2.7.2.2
   ATP + CO2 + Ammonium <=> ADP + Carbamoyl phosphate + 2 H+  (cytosol)
   Genes: WP_040650910.1 or WP_040651400.1

Other Amino Acid Metabolism
1. Choline dehydrogenase, EC 1.1.1.1
   Choline + NAD+ => Betaine aldehyde + H+ + NADH  (cytosol)
   Genes: WP_021726821.1 or WP_084620945.1

Other function
1. Choline dehydrogenase  FAD dependent, EC 1.1.99.1
   Choline + FAD => Betaine aldehyde + FADH2  (cytosol)
   Genes: WP_084620945.1

Alternate Carbon and Nitrogen source, Amines and Polyamines Metabolism
1. CHOLINE-SULFATASE-RXN, EC 3.1.6.6
   H2O + Choline sulfate => Choline + H+ + Sulfate  (cytosol)

Wood Ljungadhl Pathway
1. Carbon monoxide dehydrogenase / acetyl-CoA synthase 2
   H2O + Carbon monoxide + Ferredoxin (oxidized form 4:2) => CO2 + 2 H+ + Ferredoxin (reduced form 4:2)  (cytosol)
   Genes: WP_021725847.1

Fatty Acid Metabolism
1. Stearoyl CoA desaturase  n C180CoA   n C181CoA, EC 1.14.19.1
   H+ + NADPH + O2 + Stearoyl-CoA (n-C18:0CoA) => 2 H2O + NADP+ + Octadecenoyl-CoA (n-C18:1CoA)  (cytosol)
2. FAO11
   ATP + 8 CoA + 6 FAD + 7 H2O + Hexadecenoate (n-C16:1) + 7 NAD+ => 8 Acetyl-CoA + AMP + 6 FADH2 + 7 H+ + 7 NADH + Diphosphate  (cytosol)

Lysine biosynthesis
1. Dihydrodipicolinate reductase (NADH) reversible, EC 1.3.1.26
   2,3-Dihydrodipicolinate + H+ + NADH <=> NAD+ + 2,3,4,5-Tetrahydrodipicolinate  (cytosol)
   Genes: WP_021726160.1

Polyprenyl Metabolism
1. Decaprenyl synthase, EC 2.5.1.91
   Farnesyl diphosphate + 7 Isopentenyl diphosphate => 7 Diphosphate + All trans Decaprenyl diphosphate  (cytosol)
   Genes: WP_021724919.1
2. Undecaprenyl-diphosphate synthase
   Isopentenyl diphosphate + All trans Decaprenyl diphosphate => Diphosphate + Undecaprenyl diphosphate  (cytosol)
   Genes: WP_021724919.1

Valine, leucine and isoleucine degradation
1. 3-hydroxyacyl-CoA dehydratase (3-hydroxyisobutyryl-CoA) (mitochondria), EC 4.2.1.17
   H2O + 2-Methylprop-2-enoyl-CoA => (S)-3-Hydroxyisobutyryl-CoA  (cytosol)

Fatty acid synthesis
1. Fatty acid biosynthesis (n-C14:1)
   Dodecanoyl-ACP (n-C12:0ACP) + 2 H+ + Malonyl-[acyl-carrier protein] + NADPH => Acyl carrier protein + CO2 + H2O + NADP+ + Cis-tetradec-7-enoyl-[acyl-carrier protein] (n-C14:1)  (cytosol)

Redox Metabolism
1. Formyl coa hydrolase, EC 3.1.2.10
   Formyl-CoA + H2O => CoA + Formate + H+  (cytosol)

Energy Metabolism
1. Quinon:iron(III) oxidoreductase
   2 Fe3+ [extracellular space] + Ubiquinol [cytosol] => 2 Fe2+ [extracellular space] + 2 H+ [extracellular space] + Ubiquinone [cytosol]
2. NADH dehydrogenase
   3 H+ [cytosol] + NADH [cytosol] + Ubiquinone [cytosol] => NAD+ [cytosol] + 2 H+ [extracellular space] + Ubiquinol [cytosol]
   Genes: WP_040651662.1

Putative Transporters
1. D-galactarte transport via proton symport, reversible
   D-Galactarate [extracellular space] + H+ [extracellular space] <=> D-Galactarate [cytosol] + H+ [cytosol]
2. D-glucarate transport via proton symport, reversible
   D-Glucarate [extracellular space] + H+ [extracellular space] <=> D-Glucarate [cytosol] + H+ [cytosol]

Glucan Metabolism
1. Glucan hydrolysis by beta-1,4- and beta-1,3 glucosidase
   3 H2O + Beta-1,3/1,4-glucan (Barley, n=4, Glc beta1->3,4 Glc) => 4 D-Glucose  (cytosol)
   Genes: WP_021725139.1
2. Glucan hydrolysis by beta-1,4- and beta-1,3 glucosidase
   5 H2O + Beta-1,3/1,4-glucan (Barley, n=6, Glc beta1->3,4 Glc) => 6 D-Glucose  (cytosol)
   Genes: WP_021725139.1

Glycogen Metabolism
1. Glycogen hydrolysis by samylases
   1124 H2O + Glycogen (n=1500 repeat units) (glc alpha 1,4/6 glc) => 750 D-Glucose + 375 Maltose  (extracellular space)
   Genes: WP_021725841.1

Purine metabolism
1. Gnnuc, EC 3.2.2.8
   Guanosine + H2O => Guanine + D-Ribose  (cytosol)

Glutathione metabolism
1. Glutathione peridoxase, EC 1.11.1.9
   2 Reduced glutathione + Hydrogen peroxide => Oxidized glutathione + 2 H2O  (cytosol)
   Genes: WP_021726551.1

Lipids
1. 3 hydroxyacyl CoA dehydrogenase
   NAD+ + 3-Hydroxy-2-methylpropanoate => H+ + NADH + S Methylmalonate semialdehyde  (cytosol)

Nitrite metabolism
1. Hydroxylamine reductase, EC 1.7.99.1
   2 H+ + NADH + Hydroxylamine => H2O + NAD+ + Ammonium  (cytosol)
   Genes: WP_040650705.1

Butanoate metabolism
1. HCO3 equilibration reaction, EC 4.2.1.1
   CO2 + H2O <=> H+ + Bicarbonate  (cytosol)
   Genes: none (spontaneous)

Glycine, serine, alanine, and threonine metabolism
1. HSDx, EC 1.1.1.3
   L-Homoserine + NAD+ <=> L-Aspartate 4-semialdehyde + H+ + NADH  (cytosol)
   Genes: WP_021726222.1

ICIT transport
1. Isocitrate transport inout via proton symport
   H+ [extracellular space] + Isocitrate [extracellular space] <=> H+ [cytosol] + Isocitrate [cytosol]

Laminarine Metabolism
1. Laminaribiase
   H2O + Laminaribiose => 2 D-Glucose  (cytosol)
   Genes: WP_021725139.1

Photosynthesis
1. Mehler reaction, EC 1.6.3.2
   H+ + NADPH + 0.5 O2 => H2O + NADP+  (cytosol)
   Genes: WP_084620802.1

Inositol Metabolism
1. Methylmalonate-semialdehyde dehydrogenase (malonic semialdehyde), EC 1.2.1.27
   CoA + Malonate semialdehyde + NAD+ => Acetyl-CoA + CO2 + NADH  (cytosol)
   Genes: WP_021724960.1

NAD Metabolism
1. Nicotinate-mononucleotide adenylyltransferase, EC 6.3.5.1
   ATP + Deamino-NAD+ + L-Glutamine + H2O => AMP + L-Glutamate + H+ + NAD+ + Diphosphate  (cytosol)
   Genes: WP_040652465.1
2. Purine nucleoside phosphorylase, EC 2.4.2.1
   Phosphate + N Ribosylnicotinamide C11H15N2O5 <=> H+ + Nicotinamide + Alpha-D-Ribose 1-phosphate  (cytosol)
   Genes: WP_040651832.1

Biomass and maintenance functions
1. Nucleoside-triphosphatase (ATP), EC 3.6.4.9
   ATP + H2O => ADP + H+ + Phosphate  (cytosol)
   Genes: WP_021725901.1 or WP_021727357.1 or WP_084620952.1
2. ATP maintenance requirement, EC 3.6.1.15, 3.6.1.3, 3.6.1.5
   ATP + H2O => ADP + H+ + Phosphate  (cytosol)
   Genes: none (spontaneous)

Nitrate Reduction Pathway
1. Nitrite Reductase (hydroxylamine forming)
   5 H+ + Nitrite + 2 Ferredoxin (reduced form 4:2) => H2O + 2 Ferredoxin (oxidized form 4:2) + Hydroxylamine  (cytosol)
   Genes: WP_021724954.1 and WP_021724975.1 and WP_040650734.1

Photorespiration/Glyoxylate Degredation
1. Oxalate decarboxylase, EC 4.1.1.2
   H+ + Oxalate => CO2 + Formate  (cytosol)

Aromatic Acid Breakdown
1. Phenylacetic acid transport via outer membrane porin
   Phenylacetic acid [extracellular space] <=> Phenylacetic acid [periplasm]
   Genes: WP_021726470.1

Vitamin B6 metabolism
1. Pyridoxine oxidase, EC 1.4.3.5
   O2 + Pyridoxine => Hydrogen peroxide + Pyridoxal  (cytosol)
   Genes: WP_021727272.1

Raffinose Metabolism
1. Raffinose hydrolyzing enzyme, EC 3.2.1.26
   H2O + Raffinose => D-Fructose + Melibiose  (cytosol)
   Genes: WP_021725792.1 or WP_021725853.1 or WP_021725950.1

Alternate Carbon source
1. Raffinose hydrolase, EC 3.2.1.26
   H2O + Raffinose => D-Fructose + Melibiose  (periplasm)
   Genes: WP_021725853.1

Secondary transporters
1. D sorbitol transport in via proton symport
   H+ [extracellular space] + D-Sorbitol [extracellular space] => H+ [cytosol] + D-Sorbitol [cytosol]
   Genes: WP_021726751.1

Lipopolysaccharide biosynthesis
1. DTDP-4-dehydrorhamnose reductase, EC 1.1.1.133
   DTDP-L-rhamnose + NADP+ <=> DTDP-4-dehydro-6-deoxy-L-mannose + H+ + NADPH  (cytosol)
   Genes: WP_021725975.1

Cofactor and Prosthetic Group Metabolism
1. Hydrogen peroxide reductase (thioredoxin), EC 1.11.1.16
   Hydrogen peroxide + Reduced thioredoxin => 2 H2O + Oxidized thioredoxin  (cytosol)
   Genes: WP_021726551.1

ATP-driven transport
1. L-threonine transport via ABC system
   ATP [cytosol] + H2O [cytosol] + L-Threonine [extracellular space] => ADP [cytosol] + H+ [cytosol] + Phosphate [cytosol] + L-Threonine [cytosol]
   Genes: WP_021726018.1 and WP_021726087.1 and WP_021726145.1 and WP_021726161.1 and WP_021726168.1